One subsystem of AGORA2 Staphylococcus aureus M0994, a genome-scale metabolic model of Staphylococcus aureus M0994, version 2.01: 33 reactions and 33 genes.

1. 6-phospho-beta-glucosidase, EC 3.2.1.86
   H2O + Salicin 6-phosphate -> 2-(Hydroxymethyl)phenol + D-Glucose 6-phosphate  (cytosol)
   Genes: WUQ_RS16455

2. alpha-D-Glucose 6-phosphate ketol-isomerase, EC 5.3.1.9
   D-Glucose 6-phosphate <-> beta-D-glucose 6-phosphate  (cytosol)
   Genes: WUQ_RS06210

3. beta-D-Glucose 6-phosphate ketol-isomerase, EC 5.3.1.9
   beta-D-glucose 6-phosphate <-> D-Fructose 6-phosphate  (cytosol)
   Genes: WUQ_RS06210

4. Phosphofructokinase, EC 2.7.1.11
   ATP + D-Fructose 6-phosphate -> ADP + D-Fructose 1,6-bisphosphate + H+  (cytosol)
   Genes: 1169258.3.1226_22.peg

5. Fructose-Bisphosphate Aldolase, EC 4.1.2.13
   D-Fructose 1,6-bisphosphate <-> Dihydroxyacetone phosphate + Glyceraldehyde 3-phosphate  (cytosol)
   Genes: 1169258.3.1633_5.peg or 1169258.3.2109_4.peg

6. Triose-Phosphate Isomerase, EC 5.3.1.1
   Dihydroxyacetone phosphate <-> Glyceraldehyde 3-phosphate  (cytosol)
   Genes: 1169258.3.258_45.peg

7. Glyceraldehyde-3-Phosphate Dehydrogenase, EC 1.2.1.12, 1.2.1.59
   Glyceraldehyde 3-phosphate + NAD+ + phosphate <-> 3-Phospho-D-glyceroyl phosphate + H+ + NADH  (cytosol)

8. Acylphosphatase, EC 3.6.1.7
   3-Phospho-D-glyceroyl phosphate + H2O -> 3-Phospho-D-glycerate + H+ + phosphate  (cytosol)
   Genes: WUQ_RS08390

9. Phosphoglycerate Kinase, EC 2.7.2.3
   3-Phospho-D-glycerate + ATP <-> 3-Phospho-D-glyceroyl phosphate + ADP  (cytosol)
   Genes: 1169258.3.257_30.peg

10. D-Glyceraldehyde-3-phosphate:NADP+ oxidoreductase(phosphorylating), EC 1.2.1.13, 1.2.1.59
   Glyceraldehyde 3-phosphate + NADP+ + phosphate <-> 3-Phospho-D-glyceroyl phosphate + H+ + NADPH  (cytosol)
   Genes: 1169258.3.1215_15.peg or 1169258.3.1447_12.peg

11. Phosphoglycerate Mutase, EC 5.4.2.1, 5.4.2.11, 5.4.2.12
   D-Glycerate 2-phosphate <-> 3-Phospho-D-glycerate  (cytosol)
   Genes: 1169258.3.1920_33.peg or 1169258.3.259_34.peg

12. Fructose-Bisphosphatase, EC 3.1.3.11
   D-Fructose 1,6-bisphosphate + H2O -> D-Fructose 6-phosphate + phosphate  (cytosol)
   Genes: 1169258.3.2015_9.peg

13. Glucose-6-Phosphate Isomerase, EC 5.3.1.9
   D-Glucose 6-phosphate <-> D-Fructose 6-phosphate  (cytosol)
   Genes: 1169258.3.420_27.peg

14. Phosphoglucomutase, EC 5.4.2.2, 5.4.2.5, 5.4.2.8
   D-Glucose 1-phosphate <-> D-Glucose 6-phosphate  (cytosol)

15. Salicin 6 phosphate glucohydrolase, EC 3.2.1.86
   H2O + Salicin 6-phosphate -> 2-(Hydroxymethyl)phenol + beta-D-glucose 6-phosphate  (cytosol)
   Genes: WUQ_RS16455

16. Arbutin 6-phosphate glucohydrolase, EC 3.2.1.86
   Arbutin 6-phosphate + H2O -> D-Glucose 6-phosphate + Hydroquinone  (cytosol)
   Genes: WUQ_RS16455

17. Arbutin 6-phosphate glucohydrolase, EC 3.2.1.86
   Arbutin 6-phosphate + H2O -> beta-D-glucose 6-phosphate + Hydroquinone  (cytosol)
   Genes: WUQ_RS16455

18. alcohol dehydrogenase (ethanol), EC 1.1.1.1, 1.1.1.71
   Ethanol + NAD+ <-> Acetaldehyde + H+ + NADH  (cytosol)
   Genes: WUQ_RS15880 or WUQ_RS04565

19. Aldehyde Dehydrogenase (Acetaldehyde, NAD), EC 1.2.1.3, 1.2.1.5
   Acetaldehyde + H2O + NAD+ -> Acetate + 2 H+ + NADH  (cytosol)
   Genes: WUQ_RS12320 or WUQ_RS11430

20. Acetyl Coenzyme A Synthetase, EC 6.2.1.1
   Acetate + ATP + CoA -> Acetyl-CoA + AMP + Diphosphate  (cytosol)
   Genes: WUQ_RS10330

21. pyruvate dehydrogenase (dihydrolipoamide) reversible, EC 2.3.1.12
   S-Acetyldihydrolipoamide + CoA <-> Acetyl-CoA + dihydrolipoamide  (cytosol)
   Genes: WUQ_RS06855

22. pyruvate dehydrogenase (dihydrolipoamide dehydrogenase), EC 1.8.1.4
   dihydrolipoamide + NAD+ -> H+ + lipoamide + NADH  (cytosol)
   Genes: WUQ_RS09265 or WUQ_RS06860 or WUQ_RS04510

23. Thiamin diphosphate carboxylase
   Acetaldehyde + Thiamine diphosphate <-> Hydroxy ethyl Thiamin diphosphate  (cytosol)
   Genes: WUQ_RS16070

24. aldehyde dehydrogenase D glyceraldehyde NAD
   D-Glyceraldehyde + H2O + NAD+ -> D-glycerate + 2 H+ + NADH  (cytosol)
   Genes: WUQ_RS11430 or WUQ_RS12320

25. 6-phospho-beta-glucosidase, EC 3.2.1.86
   6-Phospho-beta-D-glucosyl-(1,4)-D-glucose + H2O -> D-Glucose 6-phosphate + D-glucose  (cytosol)
   Genes: WUQ_RS16455

26. aldose 1-epimerase (glucose), reversible, EC 5.1.3.3
   beta D-glucose <-> D-glucose  (cytosol)
   Genes: WUQ_RS13370

27. Hexokinase (D-Glucose:ATP), EC 2.7.1.1, 2.7.1.2
   ATP + D-glucose -> ADP + D-Glucose 6-phosphate + H+  (cytosol)
   Genes: WUQ_RS09405

28. Enolase, EC 4.2.1.11
   D-Glycerate 2-phosphate <-> H2O + Phosphoenolpyruvate  (cytosol)
   Genes: 1169258.3.260_3.peg

29. Pyruvate Kinase, EC 2.7.1.40
   ADP + H+ + Phosphoenolpyruvate -> ATP + Pyruvate  (cytosol)
   Genes: 1169258.3.1225_36.peg

30. L-Lactate Dehydrogenase, EC 1.1.1.27
   L-lactate + NAD+ <-> H+ + NADH + Pyruvate  (cytosol)
   Genes: WUQ_RS14675 or WUQ_RS16330

31. fructose-1-phosphate kinase, EC 2.7.1.56
   ATP + D-Fructose 1-phosphate -> ADP + D-Fructose 1,6-bisphosphate + H+  (cytosol)
   Genes: WUQ_RS05025 and WUQ_RS12680

32. ATPD-glucose 6-phosphotransferase, EC 2.7.1.1
   ATP + beta D-glucose -> ADP + beta-D-glucose 6-phosphate + H+  (cytosol)
   Genes: WUQ_RS09405

33. Phosphofructokinase, EC 2.7.1.11
   ATP + D-Tagatose 6-phosphate -> ADP + H+ + D-Tagatose 1,6-biphosphate  (cytosol)
   Genes: (WUQ_RS05025 and WUQ_RS12680) or WUQ_RS10160

Genes: WUQ_RS16455, WUQ_RS10330, WUQ_RS08390, WUQ_RS15880, WUQ_RS04565, WUQ_RS12320, WUQ_RS11430, 1169258.3.260_3.peg, 1169258.3.1633_5.peg, 1169258.3.2109_4.peg, 1169258.3.2015_9.peg, WUQ_RS05025, WUQ_RS12680, WUQ_RS06210, WUQ_RS13370, 1169258.3.1215_15.peg, 1169258.3.1447_12.peg, WUQ_RS09405, WUQ_RS14675, WUQ_RS16330, WUQ_RS06855, WUQ_RS09265, WUQ_RS06860, WUQ_RS04510, 1169258.3.1226_22.peg, WUQ_RS10160, 1169258.3.420_27.peg, 1169258.3.257_30.peg, 1169258.3.1920_33.peg, 1169258.3.259_34.peg, 1169258.3.1225_36.peg, WUQ_RS16070, 1169258.3.258_45.peg

Subsystem: Glycolysis/gluconeogenesis